# Cardiolipin Biosynthesis CL(18:2(9Z,12Z)/20:4(5Z,8Z,11Z,14Z)/22:5(7Z,10Z,13Z,16Z,19Z)/14:0) (PW302019)

Organism: Mus musculus
Category: Metabolic
Propagated by homology from PW219971

## Summary
Cardiolipin (CL) is an important component of the inner mitochondrial membrane where it constitutes about 20% of the total lipid composition. It is essential for the optimal function of numerous enzymes that are involved in mitochondrial energy metabolism (Wikipedia). Cardiolipin biosynthesis occurs mainly in the mitochondria, but there also exists an alternative synthesis route for CDP-diacylglycerol that takes place in the endoplasmic reticulum. This second route may supplement this pathway. All membrane-localized enzymes are coloured dark green in the image. First, dihydroxyacetone phosphate (or glycerone phosphate) from glycolysis is used by the cytosolic enzyme glycerol-3-phosphate dehydrogenase [NAD(+)] to synthesize sn-glycerol 3-phosphate. Second, the mitochondrial outer membrane enzyme glycerol-3-phosphate acyltransferase esterifies an acyl-group to the sn-1 position of sn-glycerol 3-phosphate to form 1-acyl-sn-glycerol 3-phosphate (lysophosphatidic acid or LPA). Third, the enzyme 1-acyl-sn-glycerol-3-phosphate acyltransferase converts LPA into phosphatidic acid (PA or 1,2-diacyl-sn-glycerol 3-phosphate) by esterifying an acyl-group to the sn-2 position of the glycerol backbone. PA is then transferred to the inner mitochondrial membrane to continue cardiolipin synthesis. Fourth, magnesium-dependent phosphatidate cytidylyltransferase catalyzes the conversion of PA into CDP-diacylglycerol. Fifth, CDP-diacylglycerol--glycerol-3-phosphate 3-phosphatidyltransferase synthesizes phosphatidylglycerophosphate (PGP). Sixth, phosphatidylglycerophosphatase and protein-tyrosine phosphatase dephosphorylates PGP to form phosphatidylglycerol (PG). Last, cardiolipin synthase catalyzes the synthesis of cardiolipin by transferring a phosphatidyl group from a second CDP-diacylglycerol to PG. It requires a divalent metal cation cofactor.

## Proteins
Glycerol-3-phosphate dehydrogenase [NAD(+)], cytoplasmic (Gpd1, P13707); Glycerol-3-phosphate dehydrogenase [NAD(+)], cytoplasmic (Gpd1, Q5DTS5); 1-Acyl-sn-glycerol-3-phosphate acyltransferase epsilon (Agpat5, Q9D1E8); 1-acyl-sn-glycerol-3-phosphate acyltransferase epsilon (Agpat5, Q8CGN6); Phosphatidate cytidylyltransferase 2 (Cds2, Q99L43); Phosphatidate cytidylyltransferase 2 (Cds2, Q6NSU1); CDP-diacylglycerol--glycerol-3-phosphate 3-phosphatidyltransferase, mitochondrial (Pgs1, Q8BHF7); CDP-diacylglycerol--glycerol-3-phosphate 3-phosphatidyltransferase, mitochondrial (Pgs1, Q8R4R7); Phosphatidylglycerophosphatase and protein-tyrosine phosphatase 1 (Ptpmt1, Q66GT5); Phosphatidylglycerophosphatase and protein-tyrosine phosphatase 1 (Ptpmt1, Q9D622); Glycerol-3-phosphate acyltransferase; Cardiolipin synthase

## Genes in the diagram
Gpam, Crls1

## Metabolites
Arachidonyl-CoA; CDP-DG(18:2(9Z,12Z)/20:4(5Z,8Z,11Z,14Z)); Coenzyme A; Cytidine monophosphate; Cytidine triphosphate; Dihydroxyacetone phosphate; Glycerol 3-phosphate; Hydrogen Ion; Linoleoyl-CoA; LysoPA(18:2(9Z,12Z)/0:0); NAD; NADH; PA(18:2(9Z,12Z)/20:4(5Z,8Z,11Z,14Z)); PG(16:0/16:0); PGP(18:2(9Z,12Z)/20:4(5Z,8Z,11Z,14Z)); Phosphate; Pyrophosphate; Water

## Reactions among these elements
1. Dihydroxyacetone phosphate + NADH => Glycerol 3-phosphate + NAD; enzyme: Glycerol-3-phosphate dehydrogenase [NAD(+)], cytoplasmic (Gpd1)
2. Linoleoyl-CoA + Glycerol 3-phosphate => Coenzyme A + LysoPA(18:2(9Z,12Z)/0:0); enzyme: Glycerol-3-phosphate acyltransferase (Gpam), glycerol-3-phosphate acyltransferase
3. LysoPA(18:2(9Z,12Z)/0:0) + Arachidonyl-CoA => PA(18:2(9Z,12Z)/20:4(5Z,8Z,11Z,14Z)) + Coenzyme A; enzyme: 1-Acyl-sn-glycerol-3-phosphate acyltransferase epsilon (Agpat5)
4. Cytidine triphosphate + PA(18:2(9Z,12Z)/20:4(5Z,8Z,11Z,14Z)) => Pyrophosphate + CDP-DG(18:2(9Z,12Z)/20:4(5Z,8Z,11Z,14Z)); enzyme: Phosphatidate cytidylyltransferase 2 (Cds2)
5. CDP-DG(18:2(9Z,12Z)/20:4(5Z,8Z,11Z,14Z)) + Glycerol 3-phosphate => PGP(18:2(9Z,12Z)/20:4(5Z,8Z,11Z,14Z)) + Cytidine monophosphate; enzyme: CDP-diacylglycerol--glycerol-3-phosphate 3-phosphatidyltransferase, mitochondrial (Pgs1)